# C5-Branched dibasic acid metabolism - Paenarthrobacter sp. YJN-5
KEGG pathway payj00660
Organism: Paenarthrobacter sp. YJN-5 (Prokaryotes > Bacteria > Actinomycetota > Paenarthrobacter)
Derived from the reference map by orthology, which does not show that the pathway is active here.
Only part of this genome's gene assignments is listed here.
Class: Metabolism > Carbohydrate metabolism

Reactions
(R)-2-Methylmalate <=> 2-Methylmaleate. (R)-2-Methylmalate <=> 2-Methylmaleate + H2O (R03896, EC 4.2.1.35). Catalysed by 3-isopropylmalate/(R)-2-methylmalate dehydratase large subunit: leuC (HMI59_08620); 3-isopropylmalate/(R)-2-methylmalate dehydratase small subunit: leuD (HMI59_08625).
2-Methylmaleate <=> D-erythro-3-Methylmalate. 2-Methylmaleate + H2O <=> D-erythro-3-Methylmalate (R03898, EC 4.2.1.35). Catalysed by 3-isopropylmalate/(R)-2-methylmalate dehydratase large subunit: leuC; 3-isopropylmalate/(R)-2-methylmalate dehydratase small subunit: leuD.
Pyruvate => (S)-2-Acetolactate. (S)-2-Acetolactate + CO2 <=> 2 Pyruvate (R00226, EC 2.2.1.6). Catalysed by acetolactate synthase I/II/III large subunit: HMI59_17890; acetolactate synthase I/III small subunit: ilvN (HMI59_08510).
Itaconate <=> Itaconyl-CoA. ATP + Itaconate + CoA <=> ADP + Orthophosphate + Itaconyl-CoA (R02404, EC 6.2.1.5). Catalysed by succinyl-CoA synthetase alpha subunit: sucD (HMI59_16480); succinyl-CoA synthetase beta subunit: sucC (HMI59_16485).
